Reactions with no subsystem in Kocuria palustris PEL
Subsystem of AGORA2 Kocuria palustris PEL, a genome-scale metabolic model of Kocuria palustris PEL, version 2.01. It holds 1 reaction.

reaction | equation | compartment | EC | gene rule | PMID
biomass508 | 0.0030965 10-Formyltetrahydrofolate + 0.0030965 2-Demethylmenaquinone 8 + 0.0030965 5-Methyltetrahydrofolate + 0.0030965 acyl carrier protein + 0.025011 Peptidoglycan polymer (n subunits) + 0.0030965 Adenosylcobalamin + 0.42793 L-alanine + 0.0030965 S-Adenosyl-L-methionine + 0.2467 L-arginine + 0.20083 L-asparagine + 0.20083 L-aspartate + 40.1102 ATP + 0.0030965 calcium(2+) + 0.0030965 Chloride + 0.010648 cardiolipin (tetraoctadecanoyl, n-C18:0) + 0.010648 cardiolipin (14-methyl-hexadecanoyl, anteiso-C17) + 0.010648 cardiolipin (15-methyl-hexadecanoyl, iso-C17) + 0.0030965 CoA + 0.0030965 Co2+ + 0.084104 CTP + 0.0030965 Cu2+ + 0.076146 L-cysteine + 0.0094764 dATP + 0.022558 dCTP + 0.022558 dGTP + DNA replication + 0.0094764 dTTP + 0.0030965 FAD + 0.0030965 Fe2+ + 0.0030965 Fe3+ + 0.21909 L-glutamine + 0.21909 L-glutamate + 0.50987 Glycine + 0.001806 glycerol teichoic acid (n=45), linked, unsubstituted + 0.001806 glycerol teichoic acid (n=45), linked, D-ala substituted + 0.001806 glycerol teichoic acid (n=45), linked, glucose substituted + 0.0030965 Reduced glutathione + 0.13541 GTP + 35.5403 H2O + 0.079264 L-histidine + 0.2418 L-isoleucine + 0.0030965 potassium + 0.37539 L-leucine + 0.28544 L-lysine + 0.1278 L-methionine + 0.0030965 magnesium + 0.0030965 Mn2+ + 0.0030965 Menaquinone 8 + 0.0030965 NAD+ + 0.0030965 NADP+ + 0.010648 phosphatidylethanolamine (dioctadecanoyl, n-C18:0) + 0.010648 Phosphatidylethanolamine (14-methyl-hexadecanoyl, anteiso-C17) + 0.010648 Phosphatidylethanolamine (15-methyl-hexadecanoyl, iso-C17) + 0.010648 Phosphatidylglycerol (dioctadecanoyl, n-C18:0) + 0.010648 Phosphatidylglycerol (14-methyl-hexadecanoyl, anteiso-C17) + 0.010648 Phosphatidylglycerol (15-methyl-hexadecanoyl, iso-C17) + 0.15452 L-phenylalanine + 0.0030965 Protoheme + 0.18435 L-proline + Protein biosynthesis + 0.0030965 Putrescine + 0.0030965 Pyridoxal 5-phosphate + 0.0030965 Ubiquinone-8 + 0.0030965 Riboflavin + RNA transcription + 0.17946 L-serine + 0.0030965 Siroheme + 0.0030965 sulfate + 0.0030965 Spermidine + 0.001885 minor teichoic acid (acetylgalactosamine glucose phosphate, n=30) + 0.0030965 5,6,7,8-Tetrahydrofolate + 0.0030965 Thiamine diphosphate + 0.21107 L-threonine + 0.047202 L-tryptophan + 0.12068 L-tyrosine + 0.025011 Undecaprenyl diphosphate + 0.001806 UDP-D-glucuronate + 0.090832 UTP + 0.35223 L-valine + 0.0030965 Zinc -> 0.025011 Peptidoglycan polymer (n-1 subunits) + 40 ADP + 0.0030965 apoprotein + Produced biomass + 0.0030965 Cobinamide + 0.0030965 5,6-Dimethylbenzimidazole + 40 H+ + 39.9969 phosphate + 0.48459 Diphosphate | cytoplasm | - | - | -